One subsystem of The Consensus Genome-Scale Metabolic Model of Yeast (hongzhonglu/digital_cell_course), a genome-scale metabolic model of Saccharomyces cerevisiae S288C: 6 reactions and 10 genes.

reaction | equation | compartment | EC | gene rule | PMID
aldehyde dehydrogenase (2-phenylethanol, NAD) | H+ + NADH + phenylacetaldehyde -> 2-phenylethanol + NAD | mitochondrion | 1.1.1.1 | ADH4 [YGL256W] or ADH3 [YMR083W] | 12499363
phenylpyruvate decarboxylase | H+ + keto-phenylpyruvate -> CO2 + phenylacetaldehyde | cytoplasm | 4.1.1.43 | ARO10 [YDR380W] | 12902239
aldehyde dehydrogenase (2-phenylethanol, NAD) | H+ + NADH + phenylacetaldehyde -> 2-phenylethanol + NAD | cytoplasm | 1.1.1.-, 1.1.1.1, 1.1.1.284 | ADH5 [YBR145W] or SFA1 [YDL168W] or ADH1 [YOL086C] | 12702265
aldehyde dehydrogenase (2-phenylethanol, NADP) | H+ + NADPH + phenylacetaldehyde -> 2-phenylethanol + NADP(+) | cytoplasm | 1.1.1.2 | ADH7 [YCR105W] or ADH6 [YMR318C] | 11742541, 12423374
aldehyde dehydrogenase (phenylacetaldehyde, NAD) | H2O + NAD + phenylacetaldehyde -> 2 H+ + NADH + phenylacetic acid | cytoplasm | 1.2.1.3 | ALD3 [YMR169C] or ALD2 [YMR170C] | 8801420
R06790 | H+ + phenylacetic acid -> 4-hydroxyphenyl acetate | cytoplasm | - | - | -

Subsystem: Phenylalanine metabolism